# Phosphatidylethanolamine Biosynthesis PE(16:0/20:5(6E,8Z,11Z,14Z,17Z)-OH(5)) (SMP0127207, PW128826)

Organism: Homo sapiens
Category: Metabolic

## Description
Phosphatidylethanolamines (PE) are a class of phospholipids that incorporate a phosphoric acid headgroup into a diacylglycerol backbone. They are the second most abundant phospholipid in eukaryotic cell membranes, and contrary to phosphatidylcholine, it is concentrated with phosphatidylserine in the cell membrane's inner leaflet. In Homo sapiens, there exist two phosphatidylethanolamine biosynthesis pathways. In the visualization, all enzymes that are dark green in colour are membrane-localized. The first pathway synthesizes phosphatidylethanolamine from ethanolamine via the Kennedy pathway. First, the cytosol-localized enzyme choline/ethanolamine kinase catalyzes the conversion of choline into phosphocholine. Second, choline-phosphate cytidylyltransferase, localized to the endoplasmic reticulum membrane, catalyzes the conversion of phosphocholine to CDP-choline. Last, choline/ethanolaminephosphotransferase catalyzes phosphatidylcholine biosynthesis from CDP-choline. It requires either magnesium or manganese ions as cofactors. Phosphatidylethanolamine is also synthesized from phosphatidylserine at the mitochondrial inner membrane by phosphatidylserine decarboxylase. Phosphatidylserine, itself, is synthesized using a base-exchange reaction with phosphatidylcholine. This reaction is catalyzed by phosphatidylserine synthase which is located in the endoplasmic reticulum membrane.

## Reactions among these elements
1. Ethanolamine + Adenosine triphosphate => O-Phosphoethanolamine + Adenosine diphosphate + Hydrogen Ion; catalyst: Choline/ethanolamine kinase (CHKA)
2. Cytidine triphosphate + O-Phosphoethanolamine => Pyrophosphate + CDP-ethanolamine; catalyst: Ethanolamine-phosphate cytidylyltransferase (PCYT2)

## Proteins
Choline/ethanolamine kinase (CHKB, Q9Y259); Ethanolamine-phosphate cytidylyltransferase (PCYT2, Q99447); PhosphatidylSerine SYnthase; Choline/EthanolaminePhosphoTransferase

## Genes in the diagram
CHKA, PTDSS1, PISD, CEPT1

## Metabolites
Adenosine diphosphate; Adenosine triphosphate; Carbon dioxide; CDP-ethanolamine; Choline; Cytidine monophosphate; Cytidine triphosphate; Ethanolamine; Hydrogen Ion; L-Serine; O-Phosphoethanolamine; Phosphatidylcholine; Pyrophosphate

## References
PMID 22791820, PMID 10893425, PMID 19915674, PMID 1618328, PMID 16554811, PMID 15489334, PMID 9083101, PMID 14702039